Pathway: Atrazine degradation - Arthrobacter sp. 24S4-2
KEGG pathway artz00791
Organism: Arthrobacter sp. 24S4-2 (Prokaryotes > Bacteria > Actinomycetota > Arthrobacter)
Genes are placed on KEGG's reference pathway by orthology. The organism may not use every step.
Only part of this genome's gene assignments is listed here.
Class: Metabolism > Xenobiotics biodegradation and metabolism

Reactions:
Urea => CO2. Urea + H2O <=> CO2 + 2 Ammonia (R00131, EC 3.5.1.5). Catalysed by urease subunit alpha: ureC (FCN77_01305).
Urea => HCO3-. Urea + 2 H2O <=> HCO3- + 2 Ammonia (R13420, EC 3.5.1.5). Catalysed by urease subunit alpha: ureC.
